One subsystem of AGORA2 Enterococcus faecalis 2924, a genome-scale metabolic model of Enterococcus faecalis 2924, version 2.01: 11 reactions and 13 genes.

1. adenylsuccinate lyase, EC 4.3.2.2
   N6-(1,2-Dicarboxyethyl)-AMP <=> AMP + Fumarate  (cytosol)
   Genes: Q9O_RS12720

2. adenylosuccinate lyase, EC 4.3.2.2
   (S)-2-[5-Amino-1-(5-phospho-D-ribosyl)imidazole-4-carboxamido]succinate <=> 5-Amino-1-(5-Phospho-D-ribosyl)imidazole-4-carboxamide + Fumarate  (cytosol)
   Genes: Q9O_RS12720

3. Phosphoribosylaminoimidazolecarboxamide Formyltransferase, EC 2.1.2.3
   10-Formyltetrahydrofolate + 5-Amino-1-(5-Phospho-D-ribosyl)imidazole-4-carboxamide <=> 5-Formamido-1-(5-phospho-D-ribosyl)imidazole-4-carboxamide + 5,6,7,8-Tetrahydrofolate  (cytosol)
   Genes: 1151197.3.1565_12.peg

4. IMP Cyclohydrolase, EC 2.1.2.3, 3.5.4.10
   H2O + IMP <=> 5-Formamido-1-(5-phospho-D-ribosyl)imidazole-4-carboxamide  (cytosol)
   Genes: 1151197.3.1565_12.peg

5. Glutamine Phosphoribosyldiphosphate Amidotransferase, EC 2.4.2.14
   L-glutamine + H2O + 5-Phospho-alpha-D-ribose 1-diphosphate => L-glutamate + Diphosphate + 5-Phospho-beta-D-ribosylamine  (cytosol)
   Genes: 1151197.3.1568.peg

6. phosphoribosylglycinamide synthetase, EC 6.3.4.13
   ATP + Glycine + 5-Phospho-beta-D-ribosylamine => ADP + N1-(5-Phospho-D-ribosyl)glycinamide + H+ + phosphate  (cytosol)
   Genes: 1151197.3.1564.peg

7. phosphoribosylglycinamide formyltransferase, irreversible, EC 2.1.2.2
   10-Formyltetrahydrofolate + N1-(5-Phospho-D-ribosyl)glycinamide => N2-Formyl-N1-(5-phospho-D-ribosyl)glycinamide + H+ + 5,6,7,8-Tetrahydrofolate  (cytosol)
   Genes: 1151197.3.1566_3.peg

8. Phosphoribosylformylglycinamidine Synthase, EC 6.3.5.3
   ATP + N2-Formyl-N1-(5-phospho-D-ribosyl)glycinamide + L-glutamine + H2O => ADP + 2-(Formamido)-N1-(5-phospho-D-ribosyl)acetamidine + L-glutamate + H+ + phosphate  (cytosol)
   Genes: 1151197.3.1569_5.peg or 1151197.3.1570_6.peg or 1151197.3.1571_7.peg

9. phosphoribosylaminoimidazole synthase, EC 6.3.3.1
   ATP + 2-(Formamido)-N1-(5-phospho-D-ribosyl)acetamidine => ADP + 5-amino-1-(5-phospho-D-ribosyl)imidazole + 2 H+ + phosphate  (cytosol)
   Genes: 1151197.3.1567_8.peg

10. Phosphoribosylaminoimidazole carboxylase, EC 4.1.1.21
   5-amino-1-(5-phospho-D-ribosyl)imidazole + ATP + Bicarbonate => 5-amino-1-(5-phospho-D-ribosyl)imidazole-4-carboxylate + ADP + H+ + phosphate  (cytosol)
   Genes: 1151197.3.1573_9.peg or 1151197.3.1574_22.peg or 1151197.3.1929_15.peg

11. phosphoribosylaminoimidazolesuccinocarboxamide synthase, EC 6.3.2.6
   5-amino-1-(5-phospho-D-ribosyl)imidazole-4-carboxylate + L-aspartate + ATP => (S)-2-[5-Amino-1-(5-phospho-D-ribosyl)imidazole-4-carboxamido]succinate + ADP + H+ + phosphate  (cytosol)
   Genes: 1151197.3.1572_10.peg

Genes: Q9O_RS12720, 1151197.3.1565_12.peg, 1151197.3.1573_9.peg, 1151197.3.1574_22.peg, 1151197.3.1929_15.peg, 1151197.3.1566_3.peg, 1151197.3.1568.peg, 1151197.3.1564.peg, 1151197.3.1567_8.peg, 1151197.3.1572_10.peg, 1151197.3.1569_5.peg, 1151197.3.1570_6.peg, 1151197.3.1571_7.peg

Subsystem: Purine synthesis